Gut microbiome atlas model msp_0359: genome-scale metabolic model of Mitsuokella jalaludinii (metagenomic species pangenome msp_0359)
An automatically built model of a metagenomic species pangenome from the Human Gut Microbiome Atlas. It has no gene rules.

The model has 1679 reactions, 1592 metabolites and 0 genes. Metabolites by compartment: cytosol 1433, boundary 153, extracellular 5, extracellularC 1.
The model file names no subsystems; reactions are grouped by the subsystem or pathway that their identifiers have in BiGG, VMH, KEGG or MetaCyc, so a group may be only a fragment of its pathway.

Subsystems (reactions, genes):
- Reactions with no subsystem: 500, 0
- Transport: 167, 0
- Exchange and demand reactions: 143, 0
- Purine metabolism: 79, 0
- Pyrimidine metabolism: 55, 0
- Porphyrin and chlorophyll metabolism: 42, 0
- Fatty acid biosynthesis: 34, 0
- Cysteine and methionine metabolism: 31, 0
- Arginine and proline metabolism: 21, 0
- Glycolysis / Gluconeogenesis: 20, 0
- Starch and sucrose metabolism: 20, 0
- Galactose metabolism: 19, 0
- Glycine, serine and threonine metabolism: 18, 0
- Phenylalanine, tyrosine and tryptophan biosynthesis: 18, 0
- Fructose and mannose metabolism: 18, 0
- Aminoacyl-tRNA biosynthesis: 18, 0
- Amino sugar and nucleotide sugar metabolism: 17, 0
- Terpenoid backbone biosynthesis: 17, 0
- Alanine, aspartate and glutamate metabolism: 16, 0
- Nicotinate and nicotinamide metabolism: 15, 0
- Lysine biosynthesis: 15, 0
- Lipopolysaccharide biosynthesis: 15, 0
- Glycerolipid metabolism: 14, 0
- Pantothenate and CoA biosynthesis: 13, 0
- Pentose and glucuronate interconversions: 12, 0
- Folate biosynthesis: 12, 0
- Valine, leucine and isoleucine biosynthesis: 12, 0
- Pentose phosphate pathway: 12, 0
- Pyruvate metabolism: 11, 0
- Glyoxylate and dicarboxylate metabolism: 11, 0
- Glycerophospholipid metabolism: 11, 0
- Riboflavin metabolism: 10, 0
- Thiamine metabolism: 10, 0
- One carbon pool by folate: 10, 0
- Ubiquinone and other terpenoid-quinone biosynthesis: 9, 0
- Histidine metabolism: 9, 0
- Drug metabolism - other enzymes: 9, 0
- Peptidoglycan biosynthesis: 8, 0
- Nitrogen metabolism: 7, 0
- Methane metabolism: 7, 0
- Butanoate metabolism: 7, 0
- Streptomycin biosynthesis: 7, 0
- Citrate cycle (TCA cycle): 7, 0
- Glutathione metabolism: 6, 0
- Propanoate metabolism: 6, 0
- Tryptophan metabolism: 6, 0
- Valine, leucine and isoleucine degradation: 6, 0
- Inositol phosphate metabolism: 6, 0
- Selenocompound metabolism: 6, 0
- Chloroalkane and chloroalkene degradation: 6, 0
- Biosynthesis of unsaturated fatty acids: 6, 0
- Vitamin B6 metabolism: 5, 0
- Sulfur metabolism: 5, 0
- Benzoate degradation: 5, 0
- beta-Alanine metabolism: 4, 0
- Lysine degradation: 4, 0
- Biotin metabolism: 4, 0
- Phenylpropanoid biosynthesis: 4, 0
- Sphingolipid metabolism: 4, 0
- Fatty Acid Degradation: 3, 0
- D-Glutamine and D-glutamate metabolism: 3, 0
- Phenylalanine metabolism: 3, 0
- Aminobenzoate degradation: 3, 0
- Phosphonate and phosphinate metabolism: 3, 0
- Ascorbate and aldarate metabolism: 3, 0
- Nitrotoluene degradation: 3, 0
- D-Alanine metabolism: 2, 0
- Synthesis and degradation of ketone bodies: 2, 0
- Carbon fixation in photosynthetic organisms: 2, 0
- Fatty acid elongation: 2, 0
- L-idonate degradation: 2, 0
- C5-Branched dibasic acid metabolism: 2, 0
- Cyanoamino acid metabolism: 2, 0
- Tyrosine metabolism: 2, 0
- Styrene degradation: 2, 0
- Butirosin and neomycin biosynthesis: 2, 0
- Naphthalene degradation: 2, 0
- Arachidonic acid metabolism: 2, 0
- adenosylcobalamin biosynthesis II (aerobic): 2, 0
- (aminomethyl)phosphonate degradation: 1, 0
- pyruvate fermentation to acetate and lactate I: 1, 0
- Taurine and hypotaurine metabolism: 1, 0
- Carbon fixation pathways in prokaryotes: 1, 0
- superpathway of chorismate metabolism: 1, 0
- S-methyl-5-thio-alpha-D-ribose 1-phosphate degradation II: 1, 0
- sorbitol biosynthesis II: 1, 0
- glycerol degradation V: 1, 0
- superpathway of (Kdo)2-lipid A biosynthesis: 1, 0
- succinoglycan biosynthesis: 1, 0
- D-arabinose degradation II: 1, 0
- sedoheptulose bisphosphate bypass: 1, 0
- L-lysine biosynthesis I: 1, 0
- superpathway of seleno-compound metabolism: 1, 0
- Steroid hormone biosynthesis: 1, 0
- D-Arginine and D-ornithine metabolism: 1, 0
- lactose degradation II: 1, 0
- Polycyclic aromatic hydrocarbon degradation: 1, 0
- poly(ribitol phosphate) wall teichoic acid biosynthesis I (B. subtilis): 1, 0
- Xylene degradation: 1, 0
- Limonene and pinene degradation: 1, 0
- Biosynthesis of ansamycins: 1, 0
- Metabolism of xenobiotics by cytochrome P450: 1, 0
- colanic acid building blocks biosynthesis: 1, 0
- long-chain fatty acid activation: 1, 0
- N-Glycan biosynthesis: 1, 0
- Ether lipid metabolism: 1, 0
- Glycosphingolipid biosynthesis - ganglio series: 1, 0
- Penicillin and cephalosporin biosynthesis: 1, 0
- UREA CYCLE: 1, 0
- Geraniol degradation: 1, 0
- enterobacterial common antigen biosynthesis: 1, 0
- superpathway of cytosolic glycolysis (plants), pyruvate dehydrogenase and TCA cycle: 1, 0
- superpathway of fatty acid biosynthesis II (plant): 1, 0
- superpathway of branched chain amino acid biosynthesis: 1, 0
- spermine and spermidine degradation I: 1, 0
- superpathway of phospholipid biosynthesis I (bacteria): 1, 0
- 1,5-anhydrofructose degradation: 1, 0
- Drug metabolism - cytochrome P450: 1, 0
- sulfide oxidation III (persulfide dioxygenase): 1, 0
- ketogluconate metabolism: 1, 0
- ATP biosynthesis: 1, 0
- L-leucine degradation I: 1, 0

Biomass reaction Biomass_Bacteria: 54.613 H2O + 59.98 ATP + 0.001787 NAD + 4.5e-05 NADH + 0.000335 NADPH + 0.000112 NADP + 0.000168 CoA + 0.01128 NH3 + 0.000223 FAD + 0.000223 Pyridoxal phosphate + 0.000223 S-Adenosyl-L-methionine + 0.000279 Acetyl-CoA + 0.2557 L-Glutamate + 0.000223 Heme + 0.003008 Mn2+ + 0.5953 Glycine + 0.003008 Zn2+ + 0.4991 L-Alanine + 0.2091 GTP + 0.3334 L-Lysine + 0.2342 L-Aspartate + 0.000223 GSH + 0.00376 Sulfate + 0.2874 L-Arginine + 0.1298 CTP + 0.2557 L-Glutamine + 0.2097 L-Serine + 0.000223 TPP + 0.003008 Cu2+ + 0.1493 L-Methionine + 0.1401 UTP + 0.004512 Ca2+ + 0.05523 L-Tryptophan + 0.18 L-Phenylalanine + 0.134 L-Tyrosine + 3.1e-05 Malonyl-CoA + 9.8e-05 Succinyl-CoA + 0.08899 L-Cysteine + 0.000223 Tetrahydrofolate + 0.004512 Cl- + 0.4378 L-Leucine + 0.02481 dATP + 0.03327 Putrescine + 0.0921 L-Histidine + 0.000223 5-10-Methylenetetrahydrofolate + 0.2148 L-Proline + 0.2342 L-Asparagine + 0.003008 Co2+ + 0.4119 L-Valine + 0.2465 L-Threonine + 0.000223 10-Formyltetrahydrofolate + 0.000223 Chorismate + 0.000223 Riboflavin + 0.02561 dGTP + 0.007519 Mg + 0.006744 Spermidine + 0.2823 L-Isoleucine + 0.000223 5-Methyltetrahydrofolate + 0.02561 dCTP + 0.02481 TTP + 0.000223 Siroheme + 5.5e-05 Bactoprenyl diphosphate + 0.006767 Fe2+ + 0.006767 fe3 + 0.001345 two linked disacharide tripeptide murein units (uncrosslinked, middle of chain) + 0.000605 two disacharide linked murein units, tripeptide crosslinked tetrapeptide (A2pm->D-ala) (middle of chain) + 0.005381 two linked disacharide tetrapeptide murein units (uncrosslinked, middle of chain) + 0.005448 two disacharide linked murein units, tetrapeptide corsslinked tetrapeptide (A2pm->D-ala) (middle of chain) + 0.000673 three disacharide linked murein units (tetrapeptide crosslinked tetrapeptide (A2pm->D-ala) & tetrapeptide corsslinked tetrapeptide (A2pm->D-ala)) (middle of chain) => 59.81 ADP + 58.8062 Phosphate + 0.7498 PPi + 59.81 H+ + Biomass